One subsystem of cleanWorkspace (franciscozorrilla/Chalmers-iGEM2018), a genome-scale metabolic model of an organism or community that the file does not name: 249 reactions and 237 genes (part 1 of 2).

- (2S)-2-isopropyl-3-oxosuccinate + H+ => 4-methyl-2-oxopentanoate + carbon dioxide in the system. 2-oxo-4-methyl-3-carboxypentanoate decarboxylation (EC 2.6.1.42), encoded by KQC42840.1 or KQC43370.1. Included by getModelFromHomology
- 4-methyl-2-oxopentanoate + H+ => 3-methylbutanal + carbon dioxide in the system. 4-methyl-2-oxopentanoate decarboxylase (EC 4.1.1.-), encoded by KQC42168.1 or KQC42254.1 or KQC43802.1 or KQC45031.1. Included by getModelFromHomology
- 3-methylbutanal + H+ + NADH => isoamylol + NAD in the system. aldehyde dehydrogenase (isoamyl alcohol, NAD) (EC 1.1.1.-, 1.1.1.1, 1.1.1.284), encoded by KQC41216.1 or KQC41839.1 or KQC42048.1 or KQC44098.1 or KQC45115.1 or KQC45551.1. Included by getModelFromHomology
- 3-methylbutanal + H+ + NADPH => isoamylol + NADP(+) in the system. aldehyde dehydrogenase (isoamyl alcohol, NADP) (EC 1.1.1.2), encoded by KQC42065.1 or KQC45188.1. Included by getModelFromHomology
- acetaldehyde + water + NADP(+) => acetate + 2 H+ + NADPH in the system. aldehyde dehydrogenase (acetaldehyde, NADP) (EC 1.2.1.4, 1.2.1.5), encoded by KQC40567.1 or KQC40810.1 or KQC41919.1 or KQC41920.1 or KQC44387.1. Included by getModelFromHomology
- acetate + ATP + coenzyme A => acetyl-CoA + AMP + diphosphate in the system. acetyl-CoA synthetase (EC 6.2.1.1), encoded by KQC42271.1 or KQC45706.1. Included by getModelFromHomology
- 2 acetyl-CoA => acetoacetyl-CoA + coenzyme A in the system. acetyl-CoA C-acetyltransferase (EC 2.3.1.9), encoded by KQC40596.1. Included by getModelFromHomology
- acetoacetyl-CoA + acetyl-CoA + water => 3-hydroxy-3-methylglutaryl-CoA + coenzyme A + H+ in the system. hydroxymethylglutaryl CoA synthase (EC 2.3.3.10), encoded by KQC41654.1. Included by getModelFromHomology
- 3-hydroxy-3-methylglutaryl-CoA + 2 H+ + 2 NADPH => (R)-mevalonate + coenzyme A + 2 NADP(+) in the system. hydroxymethylglutaryl CoA reductase (EC 1.1.1.34), encoded by KQC41699.1 or KQC42517.1. Included by getModelFromHomology
- (R)-mevalonate + ATP => (R)-5-phosphomevalonic acid + ADP + H+ in the system. mevalonate kinase (atp) (EC 2.7.1.36), encoded by KQC41958.1. Included by getModelFromHomology
- (R)-5-phosphomevalonic acid + ATP => (R)-5-diphosphomevalonic acid + ADP in the system. phosphomevalonate kinase (EC 2.7.4.2), encoded by KQC41970.1. Included by getModelFromHomology
- (R)-5-diphosphomevalonic acid + ATP => ADP + carbon dioxide + isopentenyl diphosphate + phosphate in the system. mevalonate pyrophoshate decarboxylase (EC 4.1.1.33), encoded by KQC41311.1. Included by getModelFromHomology
- isopentenyl diphosphate + prenyl diphosphate(3-) => diphosphate + geranyl diphosphate in the system. dimethylallyltranstransferase (EC 2.5.1.1, 2.5.1.10), encoded by KQC43123.1. Included by getModelFromHomology
- geranyl diphosphate + isopentenyl diphosphate => farnesyl diphosphate + diphosphate in the system. geranyltranstransferase (EC 2.5.1.1, 2.5.1.10), encoded by KQC43123.1. Included by getModelFromHomology
- 2 farnesyl diphosphate + H+ + NADPH => 2 diphosphate + NADP(+) + squalene in the system. squalene synthase (EC 2.5.1.21), encoded by KQC43388.1. Included by getModelFromHomology
- water + indol-3-ylacetaldehyde + NADP(+) => 2 H+ + indole-3-acetate + NADPH in the system. aldehyde dehydrogenase (indole-3-acetaldehyde, NADP) (EC 1.2.1.4, 1.2.1.5), encoded by KQC40567.1 or KQC40810.1 or KQC41919.1 or KQC41920.1 or KQC44387.1. Included by getModelFromHomology
- NADP(+) + zymosterol intermediate 1c => carbon dioxide + H+ + NADPH + zymosterol intermediate 2 in the system. C-3 sterol dehydrogenase (EC 1.1.1.170), encoded by KQC43879.1. Included by getModelFromHomology
- H+ + NADPH + zymosterol intermediate 2 => NADP(+) + zymosterol in the system. C-3 sterol keto reductase (zymosterol) (EC 1.1.1.270), encoded by KQC42223.1. Included by getModelFromHomology
- D-glucose 6-phosphate + NADP(+) => 6-O-phosphono-D-glucono-1,5-lactone + H+ + NADPH in the system. glucose 6-phosphate dehydrogenase (EC 1.1.1.49), encoded by KQC41560.1. Included by getModelFromHomology
- 6-O-phosphono-D-glucono-1,5-lactone + water => 6-phospho-D-gluconate + H+ in the system. 6-phosphogluconolactonase (EC 3.1.1.31), encoded by KQC41320.1 or KQC43414.1 or KQC43658.1 or KQC45213.1. Included by getModelFromHomology
- 6-phospho-D-gluconate + NADP(+) => carbon dioxide + D-ribulose 5-phosphate + NADPH in the system. phosphogluconate dehydrogenase (EC 1.1.1.44), encoded by KQC43395.1 or KQC43650.1. Included by getModelFromHomology
- D-ribulose 5-phosphate <=> ribose-5-phosphate in the system. ribose-5-phosphate isomerase (EC 5.3.1.6), encoded by KQC41057.1. Included by getModelFromHomology
- alpha-D-ribose 1-phosphate(2-) <=> ribose-5-phosphate in the system. phosphopentomutase (EC 5.4.2.2, 5.4.2.7), encoded by KQC41859.1 or KQC42024.1 or KQC42744.1. Included by getModelFromHomology
- ATP + ribose-5-phosphate => AMP + H+ + PRPP in the system. phosphoribosylpyrophosphate synthetase (EC 2.7.6.1), encoded by (KQC45358.1 and KQC41193.1) or KQC41193.1 or KQC42789.1 or KQC43583.1 or KQC44414.1 or KQC45358.1. Included by getModelFromHomology
- anthranilate + PRPP => diphosphate + N-(5-phospho-beta-D-ribosyl)anthranilate in the system. anthranilate phosphoribosyltransferase (EC 2.4.2.18), encoded by KQC44644.1. Included by getModelFromHomology
- N-(5-phospho-beta-D-ribosyl)anthranilate => 1-(2-carboxyphenylamino)-1-deoxy-D-ribulose 5-phosphate in the system. phosphoribosylanthranilate isomerase (EC 5.3.1.24), encoded by KQC44959.1. Included by getModelFromHomology
- 1-(2-carboxyphenylamino)-1-deoxy-D-ribulose 5-phosphate + H+ => 1-C-(indol-3-yl)glycerol 3-phosphate + carbon dioxide + water in the system. indole-3-glycerol-phosphate synthase (EC 4.1.1.48, 4.1.3.27), encoded by KQC42815.1. Included by getModelFromHomology
- 1-C-(indol-3-yl)glycerol 3-phosphate + L-serine => glyceraldehyde 3-phosphate + water + L-tryptophan in the system. tryptophan synthase (indoleglycerol phosphate) (EC 4.2.1.20), encoded by KQC43903.1. Included by getModelFromHomology
- D-fructose 1,6-bisphosphate <=> dihydroxyacetone phosphate + glyceraldehyde 3-phosphate in the system. fructose-bisphosphate aldolase (EC 4.1.2.13), encoded by KQC42685.1. Included by getModelFromHomology
- D-fructose 1-phosphate <=> D-glyceraldehyde + dihydroxyacetone phosphate in the system. D-fructose 1-phosphate D-glyceraldehyde-3-phosphate-lyase (EC 4.1.2.13), encoded by KQC42685.1. Included by getModelFromHomology
- sedoheptulose 1,7-bisphosphate <=> D-erythrose 4-phosphate + dihydroxyacetone phosphate in the system. sedoheptulose 1,7-bisphosphate D-glyceraldehyde-3-phosphate-lyase (EC 4.1.2.13), encoded by KQC42685.1. Included by getModelFromHomology
- D-erythrose 4-phosphate + water + phosphoenolpyruvate => 7-phospho-2-dehydro-3-deoxy-D-arabino-heptonic acid + phosphate in the system. 2-deoxy-D-arabino-heptulosonate 7-phosphate synthetase (EC 2.5.1.54), encoded by KQC44935.1 or KQC45645.1. Included by getModelFromHomology
- 7-phospho-2-dehydro-3-deoxy-D-arabino-heptonic acid => 3-dehydroquinate + phosphate in the system. 3-dehydroquinate synthase (EC 1.1.1.25, 2.5.1.19, 2.7.1.71, 4.2.1.10, 4.2.3.4), encoded by KQC44845.1. Included by getModelFromHomology
- 3-dehydroquinate => 3-dehydroshikimate + water in the system. 3-dehydroquinate dehydratase (EC 1.1.1.25, 2.5.1.19, 2.7.1.71, 4.2.1.10, 4.2.3.4), encoded by KQC44845.1. Included by getModelFromHomology
- 3-dehydroshikimate + H+ + NADPH => NADP(+) + shikimate in the system. shikimate dehydrogenase (EC 1.1.1.25, 2.5.1.19, 2.7.1.71, 4.2.1.10, 4.2.3.4), encoded by KQC44845.1. Included by getModelFromHomology
- isocitrate + NADP(+) <=> 2-oxoglutarate + carbon dioxide + NADPH in the system. isocitrate dehydrogenase (NADP) (EC 1.1.1.42), encoded by KQC41362.1 or KQC42281.1 or KQC45020.1. Included by getModelFromHomology
- 2-oxoadipic acid + L-glutamate <=> 2-oxoglutarate + L-2-aminoadipate in the system. 2-aminoadipate transaminase (EC 2.6.1.39, 2.6.1.57, 2.6.1.7), encoded by KQC43024.1 or KQC44052.1 or KQC44463.1. Included by getModelFromHomology
- 2-oxoglutarate + L-aspartate <=> L-glutamate + oxaloacetate in the system. aspartate transaminase (EC 2.6.1.1), encoded by KQC42154.1 or KQC42727.1. Included by getModelFromHomology
- 2-acetamido-5-oxopentanoate + L-glutamate => 2-oxoglutarate + N(2)-acetyl-L-ornithine in the system. acteylornithine transaminase (EC 2.6.1.11), encoded by KQC41265.1. Included by getModelFromHomology
- 2-oxoglutarate + H+ + L-glutamine + NADH => 2 L-glutamate + NAD in the system. glutamate synthase (NADH2) (EC 1.4.1.14), encoded by KQC45118.1. Included by getModelFromHomology
- L-glutamate + oxaloacetate => 2-oxoglutarate + L-aspartate in the system. aspartate transaminase (EC 2.6.1.1), encoded by KQC42154.1 or KQC42727.1. Included by getModelFromHomology
- 2-oxoglutarate + acetyl-CoA + water => coenzyme A + H+ + homocitrate in the system. homocitrate synthase (EC 2.3.3.14), encoded by KQC45082.1 or KQC45128.1. Included by getModelFromHomology
- homocitrate <=> but-1-ene-1,2,4-tricarboxylic acid + water in the system. 2-methylcitrate dehydratase (EC 4.2.1.36), encoded by KQC44750.1. Included by getModelFromHomology
- but-1-ene-1,2,4-tricarboxylic acid + water <=> homoisocitrate in the system. homoacontinate hydratase (EC 4.2.1.36), encoded by KQC42388.1 or KQC43149.1 or KQC44750.1. Included by getModelFromHomology
- homoisocitrate + NAD => 2-oxoadipic acid + carbon dioxide + H+ + NADH in the system. homoisocitrate dehydrogenase (EC 1.1.1.87), encoded by KQC41021.1 or KQC43295.1. Included by getModelFromHomology
- 2-oxoglutarate + L-isoleucine <=> (S)-3-methyl-2-oxopentanoate + L-glutamate in the system. isoleucine transaminase (EC 2.6.1.42), encoded by KQC42840.1 or KQC43370.1. Included by getModelFromHomology
- (S)-3-methyl-2-oxopentanoate + H+ => 2-methylbutanal + carbon dioxide in the system. 3-methyl-2-oxopentanoate decarboxylase (EC 4.1.1.-, 4.1.1.1, 4.1.1.43, 4.1.1.74), encoded by KQC42168.1 or KQC42254.1 or KQC43802.1 or KQC45031.1. Included by getModelFromHomology
- 2-methylbutanal + H+ + NADH => 2-methylbutanol + NAD in the system. aldehyde dehydrogenase (2-methylbutanol, NAD) (EC 1.1.1.-, 1.1.1.1, 1.1.1.284), encoded by KQC41216.1 or KQC41839.1 or KQC42048.1 or KQC44098.1 or KQC45115.1 or KQC45551.1. Included by getModelFromHomology
- 2-methylbutanal + H+ + NADPH => 2-methylbutanol + NADP(+) in the system. aldehyde dehydrogenase (2-methylbutanol, NADP) (EC 1.1.1.-, 1.1.1.2), encoded by KQC41035.1 or KQC42065.1 or KQC44632.1 or KQC45188.1 or KQC45555.1. Included by getModelFromHomology
- isocitrate + NADP(+) => 2-oxoglutarate + carbon dioxide + NADPH in the system. isocitrate dehydrogenase (NADP+), peroxisomal (EC 1.1.1.42), encoded by KQC41362.1 or KQC42281.1 or KQC45020.1. Included by getModelFromHomology
- 2-oxoglutarate + erythro-4-hydroxy-L-glutamic acid => 4-hydroxy-2-oxoglutarate + L-glutamate in the system. L-erythro-4-hydroxyglutamate:2-oxoglutarate aminotransferase (EC 2.6.1.1), encoded by KQC42154.1 or KQC42727.1. Included by getModelFromHomology
- ATP + L-glutamate => ADP + L-gamma-glutamyl phosphate in the system. glutamate 5-kinase (EC 2.7.2.11), encoded by KQC43540.1 or KQC44694.1. Included by getModelFromHomology
- H+ + L-gamma-glutamyl phosphate + NADPH => L-glutamic 5-semialdehyde + NADP(+) + phosphate in the system. glutamate-5-semialdehyde dehydrogenase (EC 1.2.1.41), encoded by KQC40854.1. Included by getModelFromHomology
- NADP(+) + prephenate => 3-(4-hydroxyphenyl)pyruvate + carbon dioxide + NADPH in the system. prephenate dehydrogenase (NADP) (EC 1.3.1.13), encoded by KQC45572.1. Included by getModelFromHomology
- 3-(4-hydroxyphenyl)pyruvate + L-glutamate <=> 2-oxoglutarate + L-tyrosine in the system. tyrosine transaminase (EC 2.6.1.39, 2.6.1.57), encoded by KQC44052.1. Included by getModelFromHomology
- 2-oxoglutarate + L-leucine <=> 4-methyl-2-oxopentanoate + L-glutamate in the system. leucine transaminase (EC 2.6.1.42), encoded by KQC42840.1 or KQC43370.1. Included by getModelFromHomology
- 3-(imidazol-4-yl)-2-oxopropyl dihydrogen phosphate + L-glutamate => 2-oxoglutarate + L-histidinol phosphate in the system. histidinol-phosphate transaminase (EC 2.6.1.9), encoded by KQC43312.1. Included by getModelFromHomology
- 2-oxoglutarate + ornithine => L-glutamate + L-glutamic 5-semialdehyde in the system. ornithine transaminase (EC 2.6.1.13), encoded by KQC42505.1. Included by getModelFromHomology
- acetyl-CoA + L-glutamate => coenzyme A + H+ + N-acetyl-L-glutamate in the system. N-acteylglutamate synthase (EC 2.3.1.1, 2.3.1.35), encoded by KQC41820.1 or KQC43034.1. Included by getModelFromHomology
- ATP + N-acetyl-L-glutamate => ADP + N-acetyl-L-gamma-glutamyl phosphate in the system. acetylglutamate kinase (EC 1.2.1.38, 2.7.2.8), encoded by KQC44383.1. Included by getModelFromHomology
- H+ + N-acetyl-L-gamma-glutamyl phosphate + NADPH => 2-acetamido-5-oxopentanoate + NADP(+) + phosphate in the system. N-acetyl-g-glutamyl-phosphate reductase (EC 1.2.1.38, 2.7.2.8), encoded by KQC44383.1. Included by getModelFromHomology
- L-glutamate + N(2)-acetyl-L-ornithine => N-acetyl-L-glutamate + ornithine in the system. ornithine transacetylase (EC 2.3.1.1, 2.3.1.35), encoded by KQC41820.1. Included by getModelFromHomology
- carbamoyl phosphate + ornithine => H+ + L-citrulline + phosphate in the system. ornithine carbamoyltransferase (EC 2.1.3.3), encoded by KQC43049.1. Included by getModelFromHomology
- ATP + L-aspartate + L-citrulline <=> (N(omega)-L-arginino)succinic acid + AMP + diphosphate + H+ in the system. argininosuccinate synthase (EC 6.3.4.5), encoded by KQC41190.1. Included by getModelFromHomology
- (N(omega)-L-arginino)succinic acid <=> fumarate + L-arginine in the system. argininosuccinate lyase (EC 4.3.2.1), encoded by KQC43555.1. Included by getModelFromHomology
- adenylo-succinate <=> AMP + fumarate in the system. adenylosuccinate lyase (EC 4.3.2.2), encoded by KQC42436.1. Included by getModelFromHomology
- fumarate + water <=> (S)-malate in the system. fumarase (EC 4.2.1.2), encoded by KQC40382.1. Included by getModelFromHomology
- (S)-malate + NAD <=> H+ + NADH + oxaloacetate in the system. malate dehydrogenase (EC 1.1.1.37), encoded by KQC41252.1 or KQC42707.1 or KQC45029.1. Included by getModelFromHomology
- water + oxaloacetate + propionyl-CoA => 2-methylcitrate + coenzyme A + H+ in the system. 2-methylcitrate synthase (EC 2.3.3.1), encoded by KQC40623.1 or KQC41353.1 or KQC45267.1. Included by getModelFromHomology
- acetyl-CoA + water + oxaloacetate => citrate + coenzyme A + H+ in the system. citrate synthase (EC 2.3.3.1, 2.3.3.16), encoded by KQC40623.1 or KQC41353.1 or KQC45267.1. Included by getModelFromHomology
- citrate <=> cis-aconitate + water in the system. citrate to cis-aconitate(3-) (EC 4.2.1.3), encoded by KQC42388.1 or KQC43149.1. Included by getModelFromHomology
- cis-aconitate + water <=> isocitrate in the system. cis-aconitate(3-) to isocitrate (EC 4.2.1.3), encoded by KQC42388.1 or KQC43149.1. Included by getModelFromHomology
- isocitrate + NAD => 2-oxoglutarate + carbon dioxide + NADH in the system. isocitrate dehydrogenase (NAD+) (EC 1.1.1.41), encoded by KQC41021.1 or (KQC41387.1 and KQC41021.1) or KQC41387.1 or KQC43295.1. Included by getModelFromHomology
- 2-oxoglutarate + H+ + lipoamide => carbon dioxide + S(8)-succinyldihydrolipoamide in the system. oxoglutarate dehydrogenase (lipoamide) (EC 1.2.4.2, 1.8.1.4, 2.3.1.61), encoded by (KQC44827.1 and KQC40606.1) or (KQC44174.1 and KQC43321.1). Included by getModelFromHomology
- coenzyme A + S(8)-succinyldihydrolipoamide => dihydrolipoamide + succinyl-CoA in the system. oxoglutarate dehydrogenase (dihydrolipoamide S-succinyltransferase) (EC 1.2.4.2, 1.8.1.4, 2.3.1.61), encoded by (KQC44827.1 and KQC40606.1) or (KQC44174.1 and KQC43321.1). Included by getModelFromHomology
- dihydrolipoamide + NAD => H+ + lipoamide + NADH in the system. glycine-cleavage complex (lipoamide) (EC 1.2.4.2, 1.4.4.2, 1.8.1.4, 2.1.2.10, 2.3.1.61), encoded by (KQC44174.1 and KQC41939.1) or (KQC44174.1 and KQC43321.1) or (KQC44827.1 and KQC40606.1) or (KQC45714.1 and KQC44949.1 and KQC40606.1). Included by getModelFromHomology
- H+ + L-glycine + lipoamide => carbon dioxide + S(8)-aminomethyldihydrolipoamide in the system. glycine-cleavage complex (lipoamide) (EC 1.4.4.2, 1.8.1.4, 2.1.2.10), encoded by (KQC45714.1 and KQC44949.1 and KQC40606.1) or (KQC44174.1 and KQC41939.1). Included by getModelFromHomology
- S(8)-aminomethyldihydrolipoamide + THF => 5,10-methylenetetrahydrofolate + ammonium + dihydrolipoamide in the system. glycine-cleavage system (lipoamide) (EC 1.4.4.2, 1.8.1.4, 2.1.2.10), encoded by (KQC45714.1 and KQC44949.1 and KQC40606.1) or (KQC44174.1 and KQC41939.1). Included by getModelFromHomology
- L-serine + THF <=> 5,10-methylenetetrahydrofolate + water + L-glycine in the system. glycine hydroxymethyltransferase (EC 2.1.2.1), encoded by KQC42182.1 or KQC45660.1. Included by getModelFromHomology
- L-glycine + NAD + THF => 5,10-methylenetetrahydrofolate + ammonium + carbon dioxide + NADH in the system. glycine cleavage system (EC 1.4.4.2, 1.8.1.4, 2.1.2.10), encoded by (KQC45714.1 and KQC44949.1 and KQC40606.1) or (KQC44174.1 and KQC41939.1). Included by getModelFromHomology
- H+ + L-glycine + lipoylprotein => carbon dioxide + S(8)-aminomethyldihydrolipoylprotein in the system. glycine-cleavage complex (lipoylprotein) (EC 1.4.4.2, 1.8.1.4, 2.1.2.10), encoded by (KQC45714.1 and KQC44949.1 and KQC40606.1) or (KQC44174.1 and KQC41939.1). Included by getModelFromHomology
- S(8)-aminomethyldihydrolipoylprotein + THF => 5,10-methylenetetrahydrofolate + ammonium + dihydrolipoylprotein in the system. glycine-cleavage complex (lipoylprotein) (EC 1.4.4.2, 1.8.1.4, 2.1.2.10), encoded by (KQC45714.1 and KQC44949.1 and KQC40606.1) or (KQC44174.1 and KQC41939.1). Included by getModelFromHomology
- dihydrolipoylprotein + NAD => H+ + lipoylprotein + NADH in the system. glycine-cleavage complex (lipoylprotein) (EC 1.4.4.2, 1.8.1.4, 2.1.2.10), encoded by (KQC45714.1 and KQC44949.1 and KQC40606.1) or (KQC44174.1 and KQC41939.1). Included by getModelFromHomology
- 5-phosphoribosylamine + ATP + L-glycine => 5-phospho-ribosyl-glycineamide + ADP + H+ + phosphate in the system. phosphoribosylglycinamidine synthetase (EC 6.3.3.1, 6.3.4.13), encoded by KQC44079.1. Included by getModelFromHomology
- 10-formyl-THF + 5-phospho-ribosyl-glycineamide => 5'-phosphoribosyl-N-formylglycineamide + H+ + THF in the system. glycinamide ribotide transformylase (EC 2.1.2.2), encoded by KQC44593.1. Included by getModelFromHomology
- 5'-phosphoribosyl-N-formylglycineamide + ATP + water + L-glutamine => 5'-phosphoribosyl-N-formylglycineamidine + ADP + H+ + L-glutamate + phosphate in the system. 5'-phosphoribosylformyl glycinamidine synthetase (EC 6.3.5.3), encoded by KQC43824.1. Included by getModelFromHomology
- 5'-phosphoribosyl-N-formylglycineamidine + ATP => 5'-phosphoribosyl-5-aminoimidazole + ADP + 2 H+ + phosphate in the system. phopshoribosylaminoimidazole synthetase (EC 6.3.3.1, 6.3.4.13), encoded by KQC44079.1. Included by getModelFromHomology
- 2-oxoglutarate + L-phenylalanine <=> keto-phenylpyruvate + L-glutamate in the system. phenylalanine transaminase (EC 2.6.1.39, 2.6.1.57), encoded by KQC44052.1. Included by getModelFromHomology
- L-phenylalanine + pyruvate <=> keto-phenylpyruvate + L-alanine in the system. phenylalanine transaminase (EC 2.6.1.57, 2.6.1.7), encoded by KQC43439.1. Included by getModelFromHomology
- keto-phenylpyruvate + L-tryptophan => indole-3-pyruvate + L-phenylalanine in the system. tryptophan transaminase (EC 2.6.1.57, 2.6.1.7), encoded by KQC43439.1. Included by getModelFromHomology
- H+ + indole-3-pyruvate => carbon dioxide + indol-3-ylacetaldehyde in the system. indole-3-pyruvate decarboxylase (EC 4.1.1.-, 4.1.1.1, 4.1.1.43, 4.1.1.74), encoded by KQC42168.1 or KQC42254.1 or KQC43802.1 or KQC45031.1. Included by getModelFromHomology
- water + indol-3-ylacetaldehyde + NAD => 2 H+ + indole-3-acetate + NADH in the system. aldehyde dehydrogenase (indole-3-acetaldehyde, NAD) (EC 1.2.1.5), encoded by KQC40567.1 or KQC40810.1 or KQC41919.1 or KQC41920.1 or KQC44387.1. Included by getModelFromHomology
- H+ + indol-3-ylacetaldehyde + NADH => NAD + tryptophol in the system. aldehyde dehydrogenase (tryptophol, NAD) (EC 1.1.1.-, 1.1.1.1, 1.1.1.284), encoded by KQC41216.1 or KQC41839.1 or KQC42048.1 or KQC44098.1 or KQC45115.1 or KQC45551.1. Included by getModelFromHomology
- glyoxylate + L-alanine => L-glycine + pyruvate in the system. alanine glyoxylate aminotransferase (EC 2.6.1.44), encoded by KQC44185.1. Included by getModelFromHomology
- 2-oxobutanoate + H+ + pyruvate => (S)-2-acetyl-2-hydroxybutanoate + carbon dioxide in the system. 2-aceto-2-hydroxybutanoate synthase (EC 2.2.1.6), encoded by KQC41862.1 or (KQC45275.1 and KQC41862.1). Included by getModelFromHomology
- (S)-2-acetyl-2-hydroxybutanoate + H+ + NADPH => (2R,3R)-2,3-dihydroxy-3-methylpentanoate + NADP(+) in the system. ketol-acid reductoisomerase (2-aceto-2-hydroxybutanoate) (EC 1.1.1.86), encoded by KQC42433.1. Included by getModelFromHomology
- (2R,3R)-2,3-dihydroxy-3-methylpentanoate => (S)-3-methyl-2-oxopentanoate + water in the system. dihydroxy-acid dehydratase (2,3-dihydroxy-3-methylpentanoate) (EC 4.2.1.9), encoded by KQC42958.1. Included by getModelFromHomology
- H+ + 2 pyruvate => 2-acetyllactic acid + carbon dioxide in the system. acetolactate synthase (EC 2.2.1.6), encoded by KQC41862.1 or (KQC45275.1 and KQC41862.1). Included by getModelFromHomology
- 2-acetyllactic acid + H+ + NADPH => (R)-2,3-dihydroxy-3-methylbutanoate + NADP(+) in the system. acetohydroxy acid isomeroreductase (EC 1.1.1.86), encoded by KQC42433.1. Included by getModelFromHomology
- (R)-2,3-dihydroxy-3-methylbutanoate => 3-methyl-2-oxobutanoate + water in the system. dihydroxy-acid dehydratase (2,3-dihydroxy-3-methylbutanoate) (EC 4.2.1.9), encoded by KQC42958.1. Included by getModelFromHomology
- 3-methyl-2-oxobutanoate + H+ => carbon dioxide + isobutyraldehyde in the system. 3-methyl-2-oxobutanoate decarboxylase (EC 4.1.1.-, 4.1.1.1, 4.1.1.43, 4.1.1.74), encoded by KQC42168.1 or KQC42254.1 or KQC43802.1 or KQC45031.1. Included by getModelFromHomology
- H+ + isobutyraldehyde + NADH => isobutanol + NAD in the system. aldehyde dehydrogenase (isobutyl alcohol, NAD) (EC 1.1.1.-, 1.1.1.1, 1.1.1.284), encoded by KQC41216.1 or KQC41839.1 or KQC42048.1 or KQC44098.1 or KQC45115.1 or KQC45551.1. Included by getModelFromHomology
- H+ + isobutyraldehyde + NADPH => isobutanol + NADP(+) in the system. aldehyde dehydrogenase (isobutyl alcohol, NADP) (EC 1.1.1.2), encoded by KQC42065.1 or KQC45188.1. Included by getModelFromHomology
- 2-oxoglutarate + L-valine <=> 3-methyl-2-oxobutanoate + L-glutamate in the system. valine transaminase (EC 2.6.1.42), encoded by KQC42840.1 or KQC43370.1. Included by getModelFromHomology
- 3-phospho-hydroxypyruvate + L-glutamate => 2-oxoglutarate + 3-phospho-serine in the system. phosphoserine transaminase (EC 2.6.1.52), encoded by KQC40978.1. Included by getModelFromHomology
- 2-oxoglutarate + L-tryptophan => indole-3-pyruvate + L-glutamate in the system. tryptophan transaminase (EC 2.6.1.39, 2.6.1.57), encoded by KQC44052.1. Included by getModelFromHomology
- H+ + L-allysine + L-glutamate + NADPH => water + L-saccharopine + NADP(+) in the system. saccharopine dehydrogenase (NADP, L-glutamate forming) (EC 1.5.1.10), encoded by KQC41304.1. Included by getModelFromHomology
- water + L-saccharopine + NAD => 2-oxoglutarate + H+ + L-lysine + NADH in the system. saccharopine dehydrogenase (NAD, L-lysine forming) (EC 1.5.1.7), encoded by KQC43177.1. Included by getModelFromHomology
- 3-(4-hydroxyphenyl)pyruvate + L-glutamate => 2-oxoglutarate + L-tyrosine in the system. tyrosine transaminase (EC 2.6.1.1), encoded by KQC42154.1 or KQC42727.1. Included by getModelFromHomology
- 3-(4-hydroxyphenyl)pyruvate + L-alanine <=> L-tyrosine + pyruvate in the system. tyrosine transaminase (EC 2.6.1.57, 2.6.1.7), encoded by KQC43439.1. Included by getModelFromHomology
- H+ + pyruvate => acetaldehyde + carbon dioxide in the system. pyruvate decarboxylase (EC 4.1.1.-, 4.1.1.1, 4.1.1.43, 4.1.1.74), encoded by KQC42168.1 or KQC42254.1 or KQC43802.1 or KQC45031.1. Included by getModelFromHomology
- 2 acetaldehyde => (R)-acetoin in the system. acetaldehyde condensation (EC 4.1.1.-, 4.1.1.1, 4.1.1.43, 4.1.1.74), encoded by KQC42168.1 or KQC42254.1 or KQC43802.1 or KQC45031.1. Included by getModelFromHomology
- acetaldehyde + H+ + NADH => ethanol + NAD in the system. mitochondrial alcohol dehydrogenase (EC 1.1.1.1), encoded by KQC41216.1 or KQC41839.1 or KQC42048.1 or KQC44098.1 or KQC45551.1. Included by getModelFromHomology
- ethanol + NAD => acetaldehyde + H+ + NADH in the system. alcohol dehydrogenase (ethanol to acetaldehyde) (EC 1.1.1.1), encoded by KQC41216.1 or KQC41839.1 or KQC42048.1 or KQC45551.1. Included by getModelFromHomology
- acetaldehyde + water + NAD => acetate + 2 H+ + NADH in the system. aldehyde dehydrogenase (acetylaldehyde, NAD) (EC 1.2.1.5), encoded by KQC40567.1 or KQC40810.1 or KQC41919.1 or KQC41920.1 or KQC44387.1. Included by getModelFromHomology
- acetaldehyde + H+ + pyruvate => (R)-acetoin + carbon dioxide in the system. pyruvate decarboxylase (acetoin-forming) (EC 4.1.1.-, 4.1.1.1, 4.1.1.43, 4.1.1.74), encoded by KQC42168.1 or KQC42254.1 or KQC43802.1 or KQC45031.1. Included by getModelFromHomology
- coenzyme A + NAD + pyruvate => acetyl-CoA + carbon dioxide + NADH in the system. pyruvate dehydrogenase (EC 1.2.4.1, 1.8.1.4, 2.3.1.12), encoded by (KQC45619.1 and KQC44219.1 and KQC40606.1) or (KQC44174.1 and KQC43707.1 and KQC41416.1). Included by getModelFromHomology
- acetyl-CoA + L-homoserine => coenzyme A + O-acetyl-L-homoserine in the system. homoserine O-trans-acetylase (EC 2.3.1.31), encoded by KQC41591.1. Included by getModelFromHomology

Subsystem: Biosynthesis of antibiotics